SRR9275321.asm1 (Gibbons-Lab/2021_microbiome_course_data): Cofactor and Prosthetic Group Biosynthesis
Organism: an organism or community that the file does not name
97 reactions and 68 genes.
The model file names no subsystems; reactions are grouped by the subsystem or pathway that their identifiers have in BiGG, VMH, KEGG or MetaCyc, so a group may be only a fragment of its pathway.

- Chorismate + L-Glutamine → 4-amino-4-deoxychorismate + L-Glutamate in the cytosol. 4-amino-4-deoxychorismate synthase (EC 2.6.1.85), encoded by k141_37_91 or k141_38_46 or (k141_37_91 and k141_38_46).
- 4-amino-4-deoxychorismate → 4-Aminobenzoate + H+ + Pyruvate in the cytosol. 4-aminobenzoate synthase (EC 4.1.3.38), encoded by k141_37_180 or k141_38_46 or k141_38_84.
- 4-Aminobenzoate + 6-hydroxymethyl-dihydropterin pyrophosphate → Dihydropteroate + Diphosphate in the cytosol. Dihydropteroate synthase (EC 2.5.1.15), encoded by k141_33_269.
- ATP + Dihydropteroate + L-Glutamate → ADP + 7,8-Dihydrofolate + H+ + Phosphate in the cytosol. Dihydrofolate synthase (EC 6.3.2.12, 6.3.2.17), encoded by k141_34_269.
- 7,8-Dihydrofolate + H+ + NADPH ⇌ NADP+ + 5,6,7,8-Tetrahydrofolate in the cytosol. Dihydrofolate reductase (EC 1.5.1.3), encoded by k141_26_12 or k141_33_269 or k141_33_281 or k141_33_282.
- Glyceraldehyde 3-phosphate + H+ + Pyruvate → CO2 + 1-deoxy-D-xylulose 5-phosphate in the cytosol. 1-deoxy-D-xylulose 5-phosphate synthase (EC 2.2.1.7), encoded by k141_33_164.
- 1-deoxy-D-xylulose 5-phosphate + H+ + NADPH → 2-C-methyl-D-erythritol 4-phosphate + NADP+ in the cytosol. 1-deoxy-D-xylulose reductoisomerase (EC 1.1.1.267), encoded by k141_34_378.
- 2-C-methyl-D-erythritol 4-phosphate + CTP + H+ → 4-(cytidine 5'-diphospho)-2-C-methyl-D-erythritol + Diphosphate in the cytosol. 2-C-methyl-D-erythritol 4-phosphate cytidylyltransferase (EC 2.7.7.60), encoded by k141_36_99.
- 4-(cytidine 5'-diphospho)-2-C-methyl-D-erythritol + ATP → 2-phospho-4-(cytidine 5'-diphospho)-2-C-methyl-D-erythritol + ADP + H+ in the cytosol. 4-(cytidine 5'-diphospho)-2-C-methyl-D-erythritol kinase (EC 2.7.1.148), encoded by k141_38_6.
- 2-phospho-4-(cytidine 5'-diphospho)-2-C-methyl-D-erythritol → 2-C-methyl-D-erythritol 2,4-cyclodiphosphate + CMP in the cytosol. 2-C-methyl-D-erythritol 2,4-cyclodiphosphate synthase (EC 4.6.1.12), encoded by k141_37_270.
- 2-C-methyl-D-erythritol 2,4-cyclodiphosphate + NADH → 1-hydroxy-2-methyl-2-(E)-butenyl 4-diphosphate + H2O + NAD+ in the cytosol. 2C-methyl-D-erythritol 2,4 cyclodiphosphate dehydratase, encoded by k141_34_377.
- 1-hydroxy-2-methyl-2-(E)-butenyl 4-diphosphate + H+ + NADH → Dimethylallyl diphosphate + H2O + NAD+ in the cytosol. 1-hydroxy-2-methyl-2-(E)-butenyl 4-diphosphate reductase (dmpp) (EC 1.17.1.2), encoded by k141_34_262 or k141_37_264.
- Dimethylallyl diphosphate + Isopentenyl diphosphate → Geranyl diphosphate + Diphosphate in the cytosol. Dimethylallyltranstransferase (EC 2.5.1.1), encoded by k141_34_196.
- Geranyl diphosphate + Isopentenyl diphosphate → Farnesyl diphosphate + Diphosphate in the cytosol. Geranyltranstransferase (EC 2.5.1.10), encoded by k141_34_196 or k141_34_374.
- Farnesyl diphosphate + 5 Isopentenyl diphosphate → All-trans-Octaprenyl diphosphate + 5 Diphosphate in the cytosol. Octaprenyl pyrophosphate synthase (EC 2.5.1.90), encoded by k141_34_196.
- 1,4-Dihydroxy-2-naphthoate + H+ + All-trans-Octaprenyl diphosphate → 2-Demethylmenaquinol 8 + CO2 + Diphosphate in the cytosol. 1,4-dihydroxy-2-naphthoate octaprenyltransferase (EC 2.5.1.74), no gene assigned.
- 4-Hydroxybenzoate + All-trans-Octaprenyl diphosphate → 3-Octaprenyl-4-hydroxybenzoate + Diphosphate in the cytosol. Hydroxybenzoate octaprenyltransferase (EC 2.5.1.39), no gene assigned.
- 3-Octaprenyl-4-hydroxybenzoate + H+ → 2-Octaprenylphenol + CO2 in the cytosol. Octaprenyl-hydroxybenzoate decarboxylase (EC 4.1.1.98), no gene assigned.
- 2-Octaprenylphenol + 0.5 O2 → 2-Octaprenyl-6-hydroxyphenol in the cytosol. 2-Octaprenylphenol hydroxylase, encoded by k141_38_138.
- Farnesyl diphosphate + 8 Isopentenyl diphosphate + H+ → 8 Diphosphate + Undecaprenyl diphosphate in the cytosol. Undecaprenyl diphosphate synthase (EC 2.5.1.31), encoded by k141_34_374 or (k141_34_196 and k141_34_374).
- 1-hydroxy-2-methyl-2-(E)-butenyl 4-diphosphate + H+ + NADH → H2O + Isopentenyl diphosphate + NAD+ in the cytosol. 1-hydroxy-2-methyl-2-(E)-butenyl 4-diphosphate reductase (ipdp) (EC 1.17.1.2), encoded by k141_34_262 or k141_37_264.
- ATP + L-Cysteine + 1-deoxy-D-xylulose 5-phosphate + L-Tyrosine → 4-Hydroxy-benzyl alcohol + 4-Methyl-5-(2-phosphoethyl)-thiazole + L-Alanine + AMP + CO2 + H2O + H+ + Diphosphate in the cytosol. Thiazole phosphate synthesis, encoded by k141_37_169 or k141_38_105 or k141_38_106 or (k141_37_169 and k141_38_105) or (k141_37_169 and k141_38_106).
- 2-Methyl-4-amino-5-hydroxymethylpyrimidine diphosphate + 4-Methyl-5-(2-phosphoethyl)-thiazole + H+ → Diphosphate + Thiamin monophosphate in the cytosol. Thiamine-phosphate diphosphorylase (EC 2.5.1.3), encoded by k141_34_353.
- ATP + Thiamin monophosphate → ADP + Thiamine diphosphate in the cytosol. Thiamine-phosphate kinase (EC 2.7.4.16), no gene assigned.
- H2O + Thiamine diphosphate → H+ + Phosphate + Thiamin monophosphate in the cytosol. Thiamin pyrophosphatase (EC 3.6.1.-, 3.6.1.15), encoded by k141_36_60.
- L-Alanine + Pyridoxal 5'-phosphate → Pyridoxamine 5'-phosphate + Pyruvate in the cytosol. Alanine transaminase, encoded by k141_34_6.
- H2O + Pyridoxamine 5'-phosphate → Phosphate + Pyridoxamine in the cytosol. Hypothetical enyme (EC 3.1.3.74), no gene assigned.
- ATP + Pyridoxamine → ADP + H+ + Pyridoxamine 5'-phosphate in the cytosol. Pyridoxamine kinase (EC 2.7.1.35), encoded by k141_33_72.
- ATP + L-Glutamate + TRNA (Glu) → AMP + L-Glutamyl-tRNA(Glu) + Diphosphate in the cytosol. Glutamyl-tRNA synthetase (EC 6.1.1.17, 6.1.1.24), encoded by k141_36_5.
- L-Glutamyl-tRNA(Glu) + H+ + NADPH → L-Glutamate 1-semialdehyde + NADP+ + TRNA (Glu) in the cytosol. Glutamyl-tRNA reductase (EC 1.2.1.70), no gene assigned.
- L-Glutamate 1-semialdehyde ⇌ 5-Amino-4-oxopentanoate in the cytosol. Glutamate-1-semialdehyde aminotransferase (EC 5.4.3.8), no gene assigned.
- 2 5-Amino-4-oxopentanoate → 2 H2O + H+ + Porphobilinogen in the cytosol. Porphobilinogen synthase (EC 4.2.1.24), no gene assigned.
- H2O + 4 Porphobilinogen → Hydroxymethylbilane + 4 Ammonium in the cytosol. Hydroxymethylbilane synthase (EC 2.5.1.61, 4.3.1.8), no gene assigned.
- Hydroxymethylbilane → H2O + Uroporphyrinogen III in the cytosol. Uroporphyrinogen-III synthase (EC 4.2.1.75), no gene assigned.
- 4 H+ + Uroporphyrinogen III → 4 CO2 + Coproporphyrinogen III in the cytosol. Uroporphyrinogen decarboxylase (uroporphyrinogen III) (EC 4.1.1.37), no gene assigned.
- Coproporphyrinogen III + 2 H+ + O2 → 2 CO2 + 2 H2O + Protoporphyrinogen IX in the cytosol. Coproporphyrinogen oxidase (O2 required) (EC 1.3.3.3), encoded by k141_37_132.
- 1.5 O2 + Protoporphyrinogen IX → 3 H2O + Protoporphyrin in the cytosol. Protoporphyrinogen oxidase (aerobic) (EC 1.3.3.4), no gene assigned.
- Fe2+ + Protoporphyrin → 2 H+ + Protoheme in the cytosol. Ferrochelatase (EC 4.99.1.1), no gene assigned.
- 2 S-Adenosyl-L-methionine + Coproporphyrinogen III → 2 CO2 + 2 5'-Deoxyadenosine + 2 L-Methionine + Protoporphyrinogen IX in the cytosol. Oxygen Independent coproporphyrinogen-III oxidase (EC 1.3.98.3, 1.3.99.22), encoded by k141_37_132.
- 5'-Deoxyadenosine + H2O → 5'-deoxyribose + Adenine in the cytosol. 5'-deoxyadenosine nuclosidase, no gene assigned.
- Glyceraldehyde 3-phosphate + L-Glutamine + D-Ribulose 5-phosphate ⇌ L-Glutamate + 3 H2O + H+ + Phosphate + Pyridoxal 5'-phosphate in the cytosol. Pyridoxal 5-phosphate synthase (EC 4.3.3.6), encoded by k141_22_19 or (k141_22_18 and k141_22_19).
- D-Alanine + Pyridoxal 5'-phosphate → Pyridoxamine 5'-phosphate + Pyruvate in the cytosol. D-alanine transaminase, encoded by k141_34_6.
- 2-Demethylmenaquinone 8 + S-Adenosyl-L-methionine → S-Adenosyl-L-homocysteine + H+ + Menaquinone 8 in the cytosol. S-adenosylmethione:2-demethylmenaquinone methyltransferase, no gene assigned.
- L-Aspartate + Menaquinone 8 → H+ + Iminoaspartate + Menaquinol 8 in the cytosol. L-aspartate oxidase, no gene assigned.
- Dihydroxyacetone phosphate + Iminoaspartate → 2 H2O + Phosphate + Quinolinate in the cytosol. Quinolinate synthase (EC 2.5.1.72), no gene assigned.
- 2 H+ + 5-Phospho-alpha-D-ribose 1-diphosphate + Quinolinate → CO2 + Nicotinate D-ribonucleotide + Diphosphate in the cytosol. Nicotinate-nucleotide diphosphorylase (carboxylating) (EC 2.4.2.19), no gene assigned.
- 5-Amino-6-(5'-phosphoribosylamino)uracil + H+ + NADPH → 5-Amino-6-(5'-phosphoribitylamino)uracil + NADP+ in the cytosol. 5-amino-6-(5-phosphoribosylamino)uracil reductase (EC 1.1.1.193), encoded by k141_33_262.
- 5-Amino-6-(5'-phosphoribitylamino)uracil + H2O → 4-(1-D-Ribitylamino)-5-aminouracil + Phosphate in the cytosol. Pyrimidine phosphatase (EC 3.1.3.-, 3.1.3.104), encoded by k141_34_108.
- L-Aspartate + H+ → Beta-Alanine + CO2 in the cytosol. Aspartate 1-decarboxylase (EC 4.1.1.11, 4.1.1.15), encoded by k141_25_76.
- Beta-Alanine + ATP + (R)-Pantoate → AMP + H+ + (R)-Pantothenate + Diphosphate in the cytosol. Pantothenate synthase (EC 6.3.2.1), encoded by k141_37_65.
- ATP + (R)-Pantothenate → D-4'-Phosphopantothenate + ADP + H+ in the cytosol. Pantothenate kinase (EC 2.7.1.33), encoded by k141_33_196.
- D-4'-Phosphopantothenate + CTP + L-Cysteine → N-((R)-4-Phosphopantothenoyl)-L-cysteine + CMP + H+ + Diphosphate in the cytosol. Phosphopantothenate-cysteine ligase (EC 6.3.2.5), encoded by k141_33_195.
- N-((R)-4-Phosphopantothenoyl)-L-cysteine + H+ → CO2 + Pantetheine 4'-phosphate in the cytosol. Phosphopantothenoylcysteine decarboxylase (EC 4.1.1.36), encoded by k141_33_195.
- ATP + H+ + Pantetheine 4'-phosphate → Dephospho-CoA + Diphosphate in the cytosol. Pantetheine-phosphate adenylyltransferase (EC 2.7.7.3), encoded by k141_36_56 or k141_37_263.
- ATP + Dephospho-CoA → ADP + CoA + H+ in the cytosol. Dephospho-CoA kinase (EC 2.7.1.24), encoded by k141_37_263.
- D-Ribulose 5-phosphate → 3,4-dihydroxy-2-butanone 4-phosphate + Formate in the cytosol. 3,4-Dihydroxy-2-butanone-4-phosphate synthase (EC 4.1.99.12), no gene assigned.
- D-Erythrose 4-phosphate + H2O + NAD+ ⇌ 4-Phospho-D-erythronate + 2 H+ + NADH in the cytosol. Erythrose 4-phosphate dehydrogenase (EC 1.2.1.72), encoded by k141_34_260.
- 4-Phospho-D-erythronate + NAD+ ⇌ H+ + NADH + 2-Oxo-3-hydroxy-4-phosphobutanoate in the cytosol. Erythronate 4-phosphate (4per) dehydrogenase (EC 1.1.1.290), encoded by k141_33_363 or k141_34_292.
- Reduced ferredoxin + H+ + NADP+ → Oxidized ferredoxin + NADPH in the cytosol. R01195, encoded by k141_38_66.
- ATP + GDP → AMP + H+ + Guanosine 3',5'-bis(diphosphate) in the cytosol. GDP diphosphokinase (EC 2.7.6.5), encoded by k141_34_185 or k141_34_214.
- H2O + Guanosine 3',5'-bis(diphosphate) → GDP + Diphosphate in the cytosol. Guanosine-3',5'-bis(diphosphate) 3'-diphosphatase (EC 3.1.7.2), encoded by k141_34_185 or k141_34_214.
- Oxidized glutathione + H+ + NADPH ⇌ 2 Reduced glutathione + NADP+ in the cytosol. Glutathione oxidoreductase (EC 1.8.1.7), no gene assigned.
- Reduced glutathione + H2O → Cys Gly + L-Glutamate in the periplasm. Glutathione hydralase (periplasmic) (EC 3.4.19.13), no gene assigned.
- GTP + H2O → 2-Amino-4-hydroxy-6-(erythro-1,2,3-trihydroxypropyl)dihydropteridine triphosphate + Formate + H+ in the cytosol. GTP cyclohydrolase I (EC 3.5.4.16), encoded by k141_33_270.
- 2-Amino-4-hydroxy-6-(erythro-1,2,3-trihydroxypropyl)dihydropteridine triphosphate + H2O → Dihydroneopterin monophosphate + H+ + Diphosphate in the cytosol. Dihydroneopterin triphosphate pyrophosphatase (EC 3.6.1.67), encoded by k141_25_66 or k141_30_8 or k141_33_187 or k141_9_40.
- Dihydroneopterin monophosphate + H2O → Dihydroneopterin + Phosphate in the cytosol. Dihydroneopterin monophosphate dephosphorylase (EC 3.6.1.-), encoded by k141_25_66 or k141_33_187 or k141_35_26 or k141_9_40.
- Dihydroneopterin ⇌ 6-hydroxymethyl dihydropterin + Glycolaldehyde in the cytosol. Dihydroneopterin aldolase reversible (EC 4.1.2.25), encoded by k141_33_268.
- 6-hydroxymethyl dihydropterin + ATP → 6-hydroxymethyl-dihydropterin pyrophosphate + AMP + H+ in the cytosol. 6-hydroxymethyl-dihydropterin pyrophosphokinase (EC 2.7.6.3), encoded by k141_33_268.
- ATP + GTP → AMP + Guanosine 3'-diphosphate 5'-triphosphate + H+ in the cytosol. GTP diphosphokinase (EC 2.7.6.5), encoded by k141_34_185 or k141_34_214.
- Guanosine 3'-diphosphate 5'-triphosphate + H2O → GTP + Diphosphate in the cytosol. Guanosine 3'-diphosphate 5'-triphosphate 3'-diphosphatase (EC 3.1.7.2), encoded by k141_34_185.
- Guanosine 3'-diphosphate 5'-triphosphate + H2O → H+ + Phosphate + Guanosine 3',5'-bis(diphosphate) in the cytosol. Guanosine-5'-triphosphate,3'-diphosphate diphosphatase (EC 3.6.1.11, 3.6.1.40), encoded by k141_33_7.
- 4-Methyl-5-(2-hydroxyethyl)-thiazole + ATP → 4-Methyl-5-(2-phosphoethyl)-thiazole + ADP + H+ in the cytosol. Hydroxyethylthiazole kinase (EC 2.7.1.50), encoded by k141_34_351.
- 4-Amino-5-hydroxymethyl-2-methylpyrimidine + ATP → 4-Amino-2-methyl-5-phosphomethylpyrimidine + ADP + H+ in the cytosol. Hydroxymethylpyrimidine kinase (ATP) (EC 2.7.1.49), encoded by k141_34_353.
- 4-Amino-2-methyl-5-phosphomethylpyrimidine + ATP → 2-Methyl-4-amino-5-hydroxymethylpyrimidine diphosphate + ADP in the cytosol. Phosphomethylpyrimidine kinase (EC 2.7.4.7), encoded by k141_33_72 or k141_34_353.
- Lipoyl-AMP → AMP + Lipoate (protein bound) in the cytosol. Lipoyl-adenylate protein ligase, encoded by k141_25_36.
- ATP + L-Threonine → ADP + H+ + L-Threonine O-3-phosphate in the cytosol. L threonine kinase (EC 2.7.1.177), encoded by k141_38_47.
- H2O + NAD+ → AMP + 2 H+ + NMN in the cytosol. NAD diphosphatase (EC 3.6.1.22, 3.6.1.9), encoded by k141_25_27 or k141_34_65.
- ATP + H+ + NMN → NAD+ + Diphosphate in the cytosol. Nicotinamide-nucleotide adenylyltransferase (EC 2.7.7.1, 2.7.7.18), encoded by k141_34_3.
- ATP + NAD+ → ADP + H+ + NADP+ in the cytosol. NAD kinase (EC 2.7.1.23), encoded by k141_34_29.
- H2O + NAD+ → ADPribose + H+ + Nicotinamide in the cytosol. NAD nucleosidase (EC 3.2.2.5, 3.2.2.6, 3.5.1.-), no gene assigned.
- H2O + Nicotinamide → Nicotinate + Ammonium in the cytosol. Nicotinamidase (EC 3.5.1.19), encoded by k141_26_11.
- ATP + H2O + Nicotinate + 5-Phospho-alpha-D-ribose 1-diphosphate → ADP + Nicotinate D-ribonucleotide + Phosphate + Diphosphate in the cytosol. Nicotinic acid mononucleotide pyrophosphorylase (EC 6.3.4.21), encoded by k141_36_58.
- ATP + Deamino-NAD+ + Ammonium → AMP + H+ + NAD+ + Diphosphate in the cytosol. NAD synthase (nh3) (EC 6.3.1.5, 6.3.5.1), encoded by k141_34_106.
- O-Succinylbenzoyl-CoA → CoA + 1,4-Dihydroxy-2-naphthoate in the cytosol. Naphthoate synthase (EC 4.1.3.36), no gene assigned.
- Dihydroxyacetone phosphate + L-Glutamine + D-Ribulose 5-phosphate → L-Glutamate + 3 H2O + H+ + Phosphate + Pyridoxal 5'-phosphate in the cytosol. PDBL_3, encoded by k141_22_18 and k141_22_19.
- Dihydroxyacetone phosphate + L-Glutamine + Alpha-D-Ribose 5-phosphate → L-Glutamate + 3 H2O + H+ + Phosphate + Pyridoxal 5'-phosphate in the cytosol. PDBL_4, encoded by k141_22_18 and k141_22_19.
- 2 6,7-Dimethyl-8-(1-D-ribityl)lumazine → 4-(1-D-Ribitylamino)-5-aminouracil + Riboflavin C17H20N4O6 in the cytosol. Riboflavin synthase (EC 2.5.1.9), no gene assigned.
- ATP + Riboflavin C17H20N4O6 → ADP + FMN C17H19N4O9P + H+ in the cytosol. Riboflavin kinase (EC 2.7.1.26), encoded by k141_33_313.
- ATP + FMN C17H19N4O9P + H+ → FAD + Diphosphate in the cytosol. FMN adenylyltransferase (EC 2.7.7.2), encoded by k141_33_313.
- FMN C17H19N4O9P + H+ + NADH → Reduced FMN + NAD+ in the cytosol. FMN reductase (EC 1.5.1.-, 1.5.1.36, 1.5.1.39, 1.5.1.41, 1.5.1.42), encoded by k141_25_39.
- S-Adenosyl-L-methionine + NADPH + L-Tyrosine → P-Cresol + 5'-Deoxyadenosine + Dehydroglycine + H+ + L-Methionine + NADP+ in the cytosol. Tyrosine lyase (EC 4.1.99.19), encoded by k141_38_105.
- 3-Methyl-2-oxobutanoate + H2O + 5,10-Methylenetetrahydrofolate → 2-Dehydropantoate + 5,6,7,8-Tetrahydrofolate in the cytosol. 3-methyl-2-oxobutanoate hydroxymethyltransferase (EC 2.1.2.11), no gene assigned.
- 2-Dehydropantoate + H+ + NADPH → NADP+ + (R)-Pantoate in the cytosol. 2-dehydropantoate 2-reductase (EC 1.1.1.169), encoded by k141_38_93 or k141_38_94.
- 4-Hydroxy-L-threonine + ATP → ADP + H+ + O-Phospho-4-hydroxy-L-threonine in the cytosol. 4-Hydroxy-L-threonine kinase (EC 2.7.1), no gene assigned.
- H2O + O-Phospho-4-hydroxy-L-threonine → 4-Hydroxy-L-threonine + Phosphate in the cytosol. 4-Hydroxy-L-threonine synthase (EC 4.2.3.1), encoded by k141_34_7.
- H2O + Pyridoxine 5'-phosphate → Phosphate + Pyridoxine in the cytosol. Pyridoxine 5-phosphate phosphatase (EC 3.1.3.74), no gene assigned.
- ATP + Pyridoxine → ADP + H+ + Pyridoxine 5'-phosphate in the cytosol. Pyridoxine kinase (EC 2.7.1.35), encoded by k141_33_72.

Genes: k141_34_7, k141_37_180, k141_38_46, k141_38_84, k141_37_91, k141_34_6, k141_33_262, k141_25_76, k141_38_6, k141_37_132, k141_26_12, k141_33_269, k141_33_281, k141_33_282, k141_34_269, k141_33_268, k141_34_196, k141_34_262, k141_37_264, k141_25_66, k141_33_187, k141_35_26, k141_9_40, k141_30_8, k141_37_263, k141_38_93, k141_38_94, k141_34_378, k141_33_164, k141_34_260, k141_33_313, k141_25_39, k141_38_66, k141_34_185, k141_34_214, k141_36_5, k141_34_374, k141_33_270, k141_33_7, k141_34_351, k141_34_353, k141_25_36, k141_38_47, k141_34_377, k141_37_270, k141_36_99, k141_25_27, k141_34_65, k141_34_29, k141_34_106, k141_36_58, k141_34_3, k141_26_11, k141_38_138, k141_37_65, k141_22_18, k141_22_19, k141_33_363, k141_34_292, k141_34_108, k141_33_72, k141_33_196, k141_33_195, k141_36_56, k141_36_60, k141_37_169, k141_38_105, k141_38_106